Cardiolipin Biosynthesis CL(10:0/12:0/i-19:0/a-21:0) (SMP0176924, PW178616)

Organism: Homo sapiens
Category: Metabolic

Description
Cardiolipin (CL) is an important component of the inner mitochondrial membrane where it constitutes about 20% of the total lipid composition. It is essential for the optimal function of numerous enzymes that are involved in mitochondrial energy metabolism (Wikipedia). Cardiolipin biosynthesis occurs mainly in the mitochondria, but there also exists an alternative synthesis route for CDP-diacylglycerol that takes place in the endoplasmic reticulum. This second route may supplement this pathway. All membrane-localized enzymes are coloured dark green in the image. First, dihydroxyacetone phosphate (or glycerone phosphate) from glycolysis is used by the cytosolic enzyme glycerol-3-phosphate dehydrogenase [NAD(+)] to synthesize sn-glycerol 3-phosphate. Second, the mitochondrial outer membrane enzyme glycerol-3-phosphate acyltransferase esterifies an acyl-group to the sn-1 position of sn-glycerol 3-phosphate to form 1-acyl-sn-glycerol 3-phosphate (lysophosphatidic acid or LPA). Third, the enzyme 1-acyl-sn-glycerol-3-phosphate acyltransferase converts LPA into phosphatidic acid (PA or 1,2-diacyl-sn-glycerol 3-phosphate) by esterifying an acyl-group to the sn-2 position of the glycerol backbone. PA is then transferred to the inner mitochondrial membrane to continue cardiolipin synthesis. Fourth, magnesium-dependent phosphatidate cytidylyltransferase catalyzes the conversion of PA into CDP-diacylglycerol. Fifth, CDP-diacylglycerol--glycerol-3-phosphate 3-phosphatidyltransferase synthesizes phosphatidylglycerophosphate (PGP). Sixth, phosphatidylglycerophosphatase and protein-tyrosine phosphatase dephosphorylates PGP to form phosphatidylglycerol (PG). Last, cardiolipin synthase catalyzes the synthesis of cardiolipin by transferring a phosphatidyl group from a second CDP-diacylglycerol to PG. It requires a divalent metal cation cofactor.

Proteins
Glycerol-3-phosphate dehydrogenase [NAD(+)], cytoplasmic (GPD1, P21695); 1-Acyl-sn-glycerol-3-phosphate acyltransferase epsilon (AGPAT5, Q9NUQ2); Phosphatidate cytidylyltransferase 2 (CDS2, O95674); CDP-diacylglycerol--glycerol-3-phosphate 3-phosphatidyltransferase, mitochondrial (PGS1, Q32NB8); Phosphatidylglycerophosphatase and protein-tyrosine phosphatase 1 (PTPMT1, Q8WUK0); Cardiolipin synthase (CRLS1, Q9UJA2); Glycerol-3-phosphate acyltransferase

Genes in the diagram
GPAM

Metabolites
CDP-DG(10:0/12:0); CDP-DG(i-19:0/a-21:0); Coenzyme A; Cytidine monophosphate; Cytidine triphosphate; Decanoyl-CoA; Dihydroxyacetone phosphate; Glycerol 3-phosphate; Hydrogen Ion; Lauroyl-CoA; LysoPA(10:0/0:0); NAD; NADH; PA(10:0/12:0); PG(16:0/16:0); PGP(10:0/12:0); Phosphate; Pyrophosphate; Water

Reactions among these elements
1. Dihydroxyacetone phosphate + NADH => Glycerol 3-phosphate + NAD; catalyst: Glycerol-3-phosphate dehydrogenase [NAD(+)], cytoplasmic (GPD1)
2. Decanoyl-CoA + Glycerol 3-phosphate => Coenzyme A + LysoPA(10:0/0:0); catalyst: Glycerol-3-phosphate acyltransferase (GPAM), glycerol-3-phosphate acyltransferase
3. LysoPA(10:0/0:0) + Lauroyl-CoA => Coenzyme A + PA(10:0/12:0); catalyst: 1-Acyl-sn-glycerol-3-phosphate acyltransferase epsilon

References
PMID 16678169, PMID 21173190, PMID 22409430, PMID 16460752, PMID 24549054, PMID 7772607, PMID 14702039, PMID 17974005